2-methylcitrate cycle II in an organism or community that the file does not name
Subsystem of gapfilled_cpd00254_c0 (C-CoMP-STC/GEM-mit1002), a genome-scale metabolic model of an organism or community that the file does not name. It holds 3 reactions.
The model file names no subsystems; reactions are grouped by the subsystem or pathway that their identifiers have in BiGG, VMH, KEGG or MetaCyc, so a group may be only a fragment of its pathway.

reaction | equation | compartment | EC | gene rule | PMID
rxn17392_c0: 2-methylcitrate synthase | H2O + Oxaloacetate + Propionyl-CoA -> CoA + H+ + (1S,2S)-2-hydroxy-1-methylpropane-1,2,3-tricarboxylate | cytosol | 2.3.3.5 | - | -
rxn25279_c0: 2-methylcitrate dehydratase (2-methyl-trans-aconitate forming) | (1S,2S)-2-hydroxy-1-methylpropane-1,2,3-tricarboxylate <-> H2O + (1E)-1-methylprop-1-ene-1,2,3-tricarboxylate | cytosol | 4.2.1.117 | - | -
rxn25278_c0: 2-methylaconitate isomerase | (1E)-1-methylprop-1-ene-1,2,3-tricarboxylate <-> cis-2-Methylaconitate | cytosol | - | - | -